One subsystem of AGORA2 Campylobacter coli Z163, a genome-scale metabolic model of Campylobacter coli Z163, version 2.01: 4 reactions and 1 gene.

- CMP-N-acetyl-beta-neuraminate(2-) + ganglioside GM1 ⇌ CMP + GD1b + H+ in the cytosol. GD1b synthase, encoded by CCO100_RS06095.
- N-Acetyl-D-galactosaminyl-1,4-beta-N-acetylneuraminyl-2,3-alpha-D- galactosyl-1,4-beta-D-glucosylceramide + CMP-N-acetyl-beta-neuraminate(2-) ⇌ CMP + GD2 + H+ in the cytosol. GD2 synthase, encoded by CCO100_RS06095.
- CMP-N-acetyl-beta-neuraminate(2-) + GT1a ⇌ CMP + GQ1 + H+ in the cytosol. GQ1 synthase, encoded by CCO100_RS06095.
- CMP-N-acetyl-beta-neuraminate(2-) + N-acetylneuraminosyl-D-galactosyl-N-acetyl-D-galactosaminyl-(N-acetylneuraminosyl)-D-galactosyl-D-glucosylceramide dianion ⇌ CMP + GT1b + H+ in the cytosol. GT1b synthase, encoded by CCO100_RS06095.

Subsystem: O-glycan degradation